One subsystem of Lactobacillus iners LactinV 11V1-d (Tjmoutinho/Lactobacillus), a genome-scale metabolic model of Lactobacillus iners: 6 reactions and 1 gene.
The model file names no subsystems; reactions are grouped by the subsystem or pathway that their identifiers have in BiGG, VMH, KEGG or MetaCyc, so a group may be only a fragment of its pathway.

1. Hexanoyl-CoA:acetyl-CoA C-acyltransferase, EC 2.3.1.16
   Acetyl-CoA + Hexanoyl-CoA <-> CoA + 3-Oxooctanoyl-CoA  (cytosol)
   Genes: 879300_._3_._peg_._782

2. Octanoyl-CoA:acetyl-CoA C-acyltransferase, EC 2.3.1.16
   Acetyl-CoA + Octanoyl-CoA <-> CoA + 3-Oxodecanoyl-CoA  (cytosol)
   Genes: 879300_._3_._peg_._782

3. myristoyl-CoA:acetylCoA C-myristoyltransferase, EC 2.3.1.155, 2.3.1.16
   Acetyl-CoA + Myristoyl-CoA <-> CoA + 3-Oxopalmitoyl-CoA  (cytosol)
   Genes: 879300_._3_._peg_._782

4. Decanoyl-CoA:acetyl-CoA C-acyltransferase, EC 2.3.1.16
   Acetyl-CoA + Decanoyl-CoA <-> CoA + 3-Oxododecanoyl-CoA  (cytosol)
   Genes: 879300_._3_._peg_._782

5. butanoyl-CoA:acetyl-CoA C-butanoyltransferase, EC 2.3.1.16, 2.3.1.9
   Acetyl-CoA + Butyryl-CoA <-> CoA + 3-Oxohexanoyl-CoA  (cytosol)
   Genes: 879300_._3_._peg_._782 or 879300_._3_._peg_._782

6. Lauroyl-CoA:acetyl-CoA C-acyltransferase, EC 2.3.1.16
   Acetyl-CoA + Lauroyl-CoA <-> CoA + 3-Oxotetradecanoyl-CoA  (cytosol)
   Genes: 879300_._3_._peg_._782

Subsystem: Fatty acid elongation